Carbon fixation in photosynthetic organisms in Methylobacillus flagellatus (strain KT / ATCC 51484 / DSM 6875)
Subsystem of Path2Models BMID000000141956, a genome-scale metabolic model of Methylobacillus flagellatus (strain KT / ATCC 51484 / DSM 6875). It holds 15 reactions and 28 genes.
The model assigns no subsystems; reactions are grouped by the KEGG pathway of their KEGG reaction, so a group may be only a fragment of its pathway. Arrows are two-way because the pipeline did not curate directions.

1. D-fructose-1,6-bisphosphate D-glyceraldehyde-3-phosphate-lyase (glycerone-phosphate-forming) (MNXR2184_i), EC 4.1.2.13
   D-fructofuranose 1,6-bisphosphate(4-) <=> D-glyceraldehyde 3-phosphate + glycerone phosphate  (intracellular)
   Genes: Mfla_2243 or MetaCyc_GHWJ_2300_MONOMER

2. D-glyceraldehyde-3-phosphate:NAD+ oxidoreductase (phosphorylating) (MNXR2549_i), EC 1.2.1.12, 1.2.1.13, 1.2.1.59
   H(+) + NADH(2-) + 3-phosphonato-D-glyceroyl phosphate(4-) <=> D-glyceraldehyde 3-phosphate + NAD(+) + phosphate  (intracellular)
   Genes: Mfla_2248 or MetaCyc_GHWJ_2305_MONOMER

3. D-glyceraldehyde-3-phosphate aldose-ketose-isomerase (MNXR5115_i), EC 5.3.1.1
   glycerone phosphate <=> D-glyceraldehyde 3-phosphate  (intracellular)
   Genes: Mfla_2064 or MetaCyc_GHWJ_2115_MONOMER

4. Sedoheptulose-7-phosphate:D-glyceraldehyde-3-phosphate glycolaldehyde transferase (MNXR56324_i), EC 2.2.1.1
   sedoheptulose 7-phosphate(2-) + D-glyceraldehyde 3-phosphate <=> D-xylulose 5-phosphate(2-) + D-ribose 5-phosphate  (intracellular)
   Genes: Mfla_2249 or MetaCyc_GHWJ_2306_MONOMER

5. D-ribose-5-phosphate aldose-ketose-isomerase (MNXR55894_i), EC 5.3.1.20, 5.3.1.6
   D-ribulose 5-phosphate(2-) <=> D-ribose 5-phosphate  (intracellular)
   Genes: Mfla_0129 or Mfla_0962 or Mfla_1106 or MetaCyc_GHWJ_141_MONOMER or MetaCyc_GHWJ_985_MONOMER or MetaCyc_GHWJ_1129_MONOMER

6. D-Ribulose-5-phosphate 3-epimerase (MNXR4653_i), EC 5.1.3.1
   D-xylulose 5-phosphate(2-) <=> D-ribulose 5-phosphate(2-)  (intracellular)
   Genes: Mfla_2472 or MetaCyc_GHWJ_2531_MONOMER

7. D-Fructose 6-phosphate:D-glyceraldehyde-3-phosphate glycolaldehyde transferase (MNXR35646_i), EC 2.2.1.1
   D-xylulose 5-phosphate(2-) + D-erythrose 4-phosphate(2-) <=> D-glyceraldehyde 3-phosphate + beta-D-fructofuranose 6-phosphate(2-)  (intracellular)
   Genes: Mfla_2249 or MetaCyc_GHWJ_2306_MONOMER

8. D-glyceraldehyde-3-phosphate:NADP+ oxidoreductase (phosphorylating) (MNXR2550_i), EC 1.2.1.13, 1.2.1.59
   H(+) + 3-phosphonato-D-glyceroyl phosphate(4-) + NADPH <=> NADP(+) + D-glyceraldehyde 3-phosphate + phosphate  (intracellular)
   Genes: Mfla_2248

9. D-Fructose-1,6-bisphosphate 1-phosphohydrolase (MNXR39683_i), EC 3.1.3.11
   H2O + D-fructofuranose 1,6-bisphosphate(4-) <=> beta-D-fructofuranose 6-phosphate(2-) + phosphate  (intracellular)
   Genes: Mfla_0586 or MetaCyc_GHWJ_608_MONOMER

10. D-fructose-6-phosphate D-erythrose-4-phosphate-lyase (adding phosphate; acetyl-phosphate-forming) (MNXR37112_i), EC 4.1.2.22, 4.1.2.9
   H2O + D-erythrose 4-phosphate(2-) + acetyl phosphate(2-) <=> beta-D-fructofuranose 6-phosphate(2-) + phosphate  (intracellular)
   Genes: Mfla_0893 or Mfla_1037 or MetaCyc_GHWJ_916_MONOMER or MetaCyc_GHWJ_1060_MONOMER

11. (S)-malate:NAD+ oxidoreductase (MNXR3464_i), EC 1.1.1.299, 1.1.1.37, 1.1.1.38
   H(+) + NADH(2-) + oxaloacetate <=> NAD(+) + (S)-malate  (intracellular)

12. Sedoheptulose 1,7-bisphosphate D-glyceraldehyde-3-phosphate-lyase (MNXR2186_i), EC 4.1.2.-, 4.1.2.13
   D-erythrose 4-phosphate(2-) + glycerone phosphate <=> sedoheptulose 1,7-bisphosphate(4-)  (intracellular)
   Genes: Mfla_2243

13. ATP:3-phospho-D-glycerate 1-phosphotransferase (MNXR4189_i), EC 2.7.2.3
   3-phosphonato-D-glyceroyl phosphate(4-) + ADP <=> 3-phospho-D-glycerate + ATP  (intracellular)
   Genes: Mfla_2247 or MetaCyc_GHWJ_2304_MONOMER

14. L-Aspartate:2-oxoglutarate aminotransferase (MNXR32641_i), EC 2.6.1.1
   oxaloacetate + L-glutamate <=> 2-oxoglutarate + L-aspartate(1-)  (intracellular)
   Genes: Mfla_1319 or Mfla_0903 or Mfla_1047 or MetaCyc_GHWJ_1349_MONOMER

15. L-Alanine:2-oxoglutarate aminotransferase (MNXR32635_i), EC 2.6.1.2
   pyruvate + L-glutamate <=> 2-oxoglutarate + L-alanine zwitterion  (intracellular)
   Genes: Mfla_0903 or Mfla_1047 or Mfla_1319